One subsystem of HalomonasProkkamodelV1 (EnuhBlaise/Halomonas-elongata-Genome-Scale-Model), a genome-scale metabolic model of an organism or community that the file does not name: 7 reactions and 12 genes.
The model file names no subsystems; reactions are grouped by the subsystem or pathway that their identifiers have in BiGG, VMH, KEGG or MetaCyc, so a group may be only a fragment of its pathway.

- H2O + 2-Methylprop-2-enoyl-CoA -> (S)-3-Hydroxyisobutyryl-CoA in the cytosol. 3-hydroxyacyl-CoA dehydratase (3-hydroxyisobutyryl-CoA) (mitochondria) (EC 4.2.1.17), no gene assigned.
- H2O + Trans-2-Methylbut-2-enoyl-CoA <-> (S)-3-Hydroxy-2-methylbutyryl-CoA in the cytosol. 2 Methylprop 2 enoyl CoA  2 Methylbut 2 enoyl CoA (EC 4.2.1.17), encoded by JKPJFFLP_01430 or JKPJFFLP_04058.
- NAD+ + (S)-3-Hydroxy-2-methylbutyryl-CoA <-> H+ + NADH + 2-Methyl-3-acetoacetyl-CoA in the cytosol. 3 hydroxyacyl CoA dehydrogenase  2 Methylacetoacetyl CoA (EC 1.1.1.35), encoded by JKPJFFLP_02302.
- CoA + 2-Methyl-3-acetoacetyl-CoA -> Acetyl-CoA + Propanoyl-CoA in the cytosol. 2-Methylacetyl-CoA thiolase (EC 2.3.1.9), encoded by JKPJFFLP_02303 or JKPJFFLP_04281.
- 4-Methyl-2-oxopentanoate + CoA + NAD+ -> CO2 + NADH + Isovaleryl-CoA in the cytosol. 2-oxoisovalerate dehydrogenase (acylating; 4-methyl-2-oxopentaoate) (EC 1.2.1.25), encoded by JKPJFFLP_00565 or (JKPJFFLP_04804 and JKPJFFLP_04805 and JKPJFFLP_04806) or (JKPJFFLP_00562 and JKPJFFLP_00563 and JKPJFFLP_00564 and JKPJFFLP_00565).
- 3-Methyl-2-oxobutanoate + CoA + NAD+ -> CO2 + NADH + Isobutyryl-CoA in the cytosol. 2-oxoisovalerate dehydrogenase (acylating; 3-methyl-2-oxobutanoate) (EC 1.2.1.25), encoded by JKPJFFLP_00565 or (JKPJFFLP_04804 and JKPJFFLP_04805 and JKPJFFLP_04806) or (JKPJFFLP_00562 and JKPJFFLP_00563 and JKPJFFLP_00564 and JKPJFFLP_00565).
- (S)-3-Methyl-2-oxopentanoate + CoA + NAD+ -> CO2 + NADH + 2-Methylbutanoyl-CoA in the cytosol. 2-oxoisovalerate dehydrogenase (acylating; 3-methyl-2-oxopentanoate) (EC 1.2.1.25), encoded by JKPJFFLP_00565 or (JKPJFFLP_04804 and JKPJFFLP_04805 and JKPJFFLP_04806) or (JKPJFFLP_00562 and JKPJFFLP_00563 and JKPJFFLP_00564 and JKPJFFLP_00565).

Genes: JKPJFFLP_01430, JKPJFFLP_04058, JKPJFFLP_02302, JKPJFFLP_02303, JKPJFFLP_04281, JKPJFFLP_00565, JKPJFFLP_04804, JKPJFFLP_04805, JKPJFFLP_04806, JKPJFFLP_00562, JKPJFFLP_00563, JKPJFFLP_00564

Subsystem: Valine, leucine and isoleucine degradation